# Carbon fixation in photosynthetic organisms - Sphingobium indicum B90A
KEGG pathway sinb00710
Organism: Sphingobium indicum B90A (Prokaryotes > Bacteria > Alphaproteobacteria > Sphingobium)
The steps and any description are KEGG's general ones. This genome's genes are matched to them by orthology.
Class: Metabolism > Energy metabolism

CAM (Crassulacean acid metabolism), dark (module M00168, complete in this genome)
(1) Phosphoenolpyruvate + CO2 => Oxaloacetate. Orthophosphate + Oxaloacetate <=> H2O + Phosphoenolpyruvate + CO2 (R00345, EC 4.1.1.31). Catalysed by phosphoenolpyruvate carboxylase: SIDU_13670.
(2) Oxaloacetate => (S)-Malate. (S)-Malate + NAD+ <=> Oxaloacetate + NADH + H+ (R00342, EC 1.1.1.37). Catalysed by malate dehydrogenase: SIDU_02840.

CAM (Crassulacean acid metabolism), light (module M00169, complete in this genome)
(1) (S)-Malate <=> Pyruvate + CO2. (S)-Malate + NADP+ <=> Pyruvate + CO2 + NADPH + H+ (R00216, EC 1.1.1.40). Catalysed by malate dehydrogenase (oxaloacetate-decarboxylating)(NADP+): SIDU_04555, SIDU_15885.
(2) Pyruvate => Phosphoenolpyruvate. ATP + Pyruvate + Orthophosphate <=> AMP + Phosphoenolpyruvate + Diphosphate (R00206, EC 2.7.9.1). Catalysed by pyruvate, orthophosphate dikinase: SIDU_05460.

Reductive pentose phosphate cycle (Calvin cycle) (module M00165, partly present)
(1) CO2 + D-Ribulose 1,5-bisphosphate => 3-Phospho-D-glycerate. Reaction R00024. No gene is listed for this step.
(2) 3-Phospho-D-glycerate => 3-Phospho-D-glyceroyl phosphate. ATP + 3-Phospho-D-glycerate <=> ADP + 3-Phospho-D-glyceroyl phosphate (R01512, EC 2.7.2.3). Catalysed by phosphoglycerate kinase: pgk (SIDU_07730).
(3) 3-Phospho-D-glyceroyl phosphate => D-Glyceraldehyde 3-phosphate. D-Glyceraldehyde 3-phosphate + Orthophosphate + NAD+ <=> 3-Phospho-D-glyceroyl phosphate + NADH + H+ (R01061, EC 1.2.1.12). Catalysed by glyceraldehyde 3-phosphate dehydrogenase (phosphorylating): gapA (SIDU_07735).
(4) D-Glyceraldehyde 3-phosphate <=> Glycerone phosphate (R01015, EC 5.3.1.1). Catalysed by triosephosphate isomerase (TIM): SIDU_06575.
(5) D-Glyceraldehyde 3-phosphate + Glycerone phosphate => D-Fructose 1,6-bisphosphate. D-Fructose 1,6-bisphosphate <=> Glycerone phosphate + D-Glyceraldehyde 3-phosphate (R01068, EC 4.1.2.13). Catalysed by fructose-bisphosphate aldolase, class I: SIDU_07725.
(6) D-Fructose 1,6-bisphosphate => D-Fructose 6-phosphate. D-Fructose 1,6-bisphosphate + H2O <=> D-Fructose 6-phosphate + Orthophosphate (R00762, EC 3.1.3.11). Catalysed by fructose-1,6-bisphosphatase I: SIDU_08495; fructose-1,6-bisphosphatase II / sedoheptulose-1,7-bisphosphatase: glpX (SIDU_10150).
(7) D-Fructose 6-phosphate + D-Glyceraldehyde 3-phosphate <=> D-Erythrose 4-phosphate + D-Xylulose 5-phosphate (R01067, EC 2.2.1.1). Catalysed by transketolase: SIDU_07740.
(8) D-Erythrose 4-phosphate + Glycerone phosphate => Sedoheptulose 1,7-bisphosphate. Sedoheptulose 1,7-bisphosphate <=> Glycerone phosphate + D-Erythrose 4-phosphate (R01829, EC 4.1.2.13). Catalysed by fructose-bisphosphate aldolase, class I: SIDU_07725.
(9) From the product of step 7: D-Erythrose 4-phosphate + D-Fructose 6-phosphate => Sedoheptulose 7-phosphate + D-Glyceraldehyde 3-phosphate. Sedoheptulose 7-phosphate + D-Glyceraldehyde 3-phosphate <=> D-Erythrose 4-phosphate + D-Fructose 6-phosphate (R08575, EC 2.2.1.2). Catalysed by transaldolase: SIDU_01445.
(10) From the product of step 8: Sedoheptulose 1,7-bisphosphate => Sedoheptulose 7-phosphate. Sedoheptulose 1,7-bisphosphate + H2O <=> Sedoheptulose 7-phosphate + Orthophosphate (R01845, EC 3.1.3.11, 3.1.3.37). Catalysed by fructose-1,6-bisphosphatase II / sedoheptulose-1,7-bisphosphatase: glpX.
(11) Sedoheptulose 7-phosphate + D-Glyceraldehyde 3-phosphate <=> D-Ribose 5-phosphate + D-Xylulose 5-phosphate (R01641, EC 2.2.1.1). Catalysed by transketolase: SIDU_07740.
(12) D-Ribose 5-phosphate <=> D-Ribulose 5-phosphate (R01056, EC 5.3.1.6). Catalysed by ribose 5-phosphate isomerase B: SIDU_04470.
(13) From the product of step 11: D-Xylulose 5-phosphate => D-Ribulose 5-phosphate. D-Ribulose 5-phosphate <=> D-Xylulose 5-phosphate (R01529, EC 5.1.3.1). Catalysed by ribulose-phosphate 3-epimerase: SIDU_14065.
(14) D-Ribulose 5-phosphate => D-Ribulose 1,5-bisphosphate. Reaction R01523. No gene is listed for this step.

Further reactions
* Oxaloacetate => Phosphoenolpyruvate. ATP + Oxaloacetate <=> ADP + Phosphoenolpyruvate + CO2 (R00341, EC 4.1.1.49). Catalysed by phosphoenolpyruvate carboxykinase (ATP): SIDU_08830.

Modules complete in this genome
* CAM (Crassulacean acid metabolism), dark (M00168)
* CAM (Crassulacean acid metabolism), light (M00169)
